Cysteine and methionine metabolism in Homo sapiens
Subsystem of blankName (saracardoso/Metabolic_Models), a genome-scale metabolic model of Homo sapiens. It holds 40 reactions and 39 genes.

- H2O + SAH => adenosine + homocysteine in the cytosol. MAR03877 (EC 3.3.1.1), encoded by AHCY or AHCYL2 or AHCYL1. PMID 8093102. KEGG R00192; MetaNetX MNXR95492.
- homocysteine + serine => H2O + L-cystathionine in the cytosol. MAR03879 (EC 4.2.1.22), encoded by CBS. PMID 681363. Rhea 10113, 10112; KEGG R01290; MetaNetX MNXR97019.
- H2O + L-cystathionine => 2-oxobutyrate + cysteine + H+ + NH3 in the cytosol. MAR03881 (EC 4.4.1.1), encoded by CTH. PMID 10212249, 629532. Rhea 14006, 14005; KEGG R01001; MetaNetX MNXR97012. Closed in the default model.
- AKG + cysteine <=> glutamate + mercaptopyruvate in the cytosol. MAR03912 (EC 2.6.1.1, 2.6.1.3), encoded by GOT1 or GOT2. PMID 7426616, 7719646. KEGG R00895; MetaNetX MNXR96990.
- 4-methylthio-2-oxobutanoic acid + glutamate => AKG + methionine in the cytosol. MAR05391 (EC 2.6.1.5), encoded by TAT. KEGG R07396; MetaNetX MNXR95923. Closed in the default model.
- ATP + H2O + methionine => Pi + PPi + SAM in the cytosol. MAR03875 (EC 2.5.1.6), encoded by MAT2B or MAT1A or MAT2A. PMID 7213623. KEGG R00177; MetaNetX MNXR101407.
- H2O + methionine + O2 => 4-methylthio-2-oxobutanoic acid + H+ + H2O2 + NH3 in the cytosol. MAR05390 (EC 1.4.3.2), encoded by IL4I1. KEGG R00648; MetaNetX MNXR101478. Closed in the default model.
- methionine + pyruvate => alanine + 4-Methyl-Thio-Oxo-Butyrate in the cytosol. Methionine Transaminase (EC 3.1.1.3), no gene assigned. PMID 1770796, 3689352, 7848263, 619045. Closed in the default model.
- H+ + 4-Methyl-Thio-Oxo-Butyrate => CO2 + 3-Methyl-Thio-Propionate in the cytosol. Methionine Decarboxylase (EC 3.1.1.3), no gene assigned. PMID 100496, 619045. Closed in the default model.
- 3-sulfopyruvate + glutamate => AKG + L-cysteate in the cytosol. MAR08066 (EC 2.6.1.1, 2.6.1.3), encoded by GOT1 or GOT2. KEGG R02433; MetaNetX MNXR95161. Closed in the default model.
- H+ + mercaptopyruvate + sulfite => H2S2O3 + pyruvate in the cytosol. MAR03928 (EC 2.8.1.2), encoded by MPST or TST. PMID 1953758, 851908. KEGG R03105; MetaNetX MNXR105354, MNXR107950. Closed in the default model.
- cysteine + H2O <=> H+ + H2S + NH4+ + pyruvate in the cytosol. L-Cysteine L-Homocysteine-Lyase (Deaminating) (EC 4.4.1.1), encoded by CTH. PMID 10212249, 629532. MetaNetX MNXR105313.
- H+ + H2S + serine => cysteine + H2O in the cytosol. MAR04323 (EC 4.2.1.22), encoded by CBS. PMID 681363. KEGG R00891; MetaNetX MNXR105314, MNXR96986. Closed in the default model.
- cystine + H+ + NADH <=> 2 cysteine + NAD+ in the cytosol. MAR03996 (EC 1.8.1.6), no gene assigned. KEGG R00892; MetaNetX MNXR106737.
- cysteine + H2O => 2 H+ + H2S + NH3 + pyruvate in the cytosol. MAR04302 (EC 4.4.1.1, 4.4.1.8), encoded by CTH. PMID 10212249, 629532. KEGG R00782; MetaNetX MNXR105313, MNXR96994. Closed in the default model.
- 3-mercaptolactate + cysteine + NAD+ => 3-mercaptolactate-cysteine-disulfide + H+ + NADH in the cytosol. MAR08685, no gene assigned. MetaNetX MNXR101418. Closed in the default model.
- cysteine + H+ + sulfite => S-Sulfo-L-Cysteine in the cytosol. Formation of Sulfocysteine, no gene assigned. PMID 2621485. MetaNetX MNXR104355. Closed in the default model.
- mercaptopyruvate + sulfite => pyruvate + thiosulfate in the cytosol. MAR06515 (EC 2.8.1.2), encoded by MPST or TST. KEGG R03105; MetaNetX MNXR107950.
- hydrogen-cyanide + mercaptopyruvate => H+ + pyruvate + thiocyanate in the cytosol. MAR06518 (EC 2.8.1.2), encoded by MPST or TST. KEGG R03106; MetaNetX MNXR101422.
- 5-methyl-THF + homocysteine => H+ + methionine + THF in the cytosol. MAR03917 (EC 2.1.1.13), encoded by MTR. PMID 7961628, 9013615. KEGG R00946; MetaNetX MNXR101481. Closed in the default model.
- H2O + homocysteine-thiolactone <=> H+ + homocysteine in the cytosol. MAR03920 (EC 3.1.1.2), encoded by PON1 or PON3 or PON2. PMID 12234471, 11226414. MetaNetX MNXR103581.
- 2 GSH + L-Homocystine <=> GSSG + 2 homocysteine in the cytosol. Formation of Homocystine, no gene assigned. PMID 6808450, 24302617.
- H2O + N-acetylmethionine => acetate + methionine in the cytosol. MAR03919 (EC 3.5.1.14), encoded by ABHD14A-ACY1 or ACY1. PMID 9518469. MetaNetX MNXR103709. Closed in the default model.
- cystine + H+ + NADPH => 2 cysteine + NADP+ in the cytosol. MAR03995 (EC 1.8.1.9), encoded by ATG9B or TXNRD2 or TXNRD3 or TXNRD1. PMID 18042542. KEGG R00116; MetaNetX MNXR105303. Closed in the default model.
- PAPS + thioredoxin => 2 H+ + oxidized thioredoxin + PAP + sulfite in the cytosol. MAR05381, encoded by SULT1A3. KEGG R02021; MetaNetX MNXR102376. Closed in the default model.
- methylthioribose-1p => S-methyl-5-thio-D-ribulose-1-phosphate in the cytosol. MAR05385 (EC 5.3.1.23), encoded by MRI1. Rhea 19990, 19989; KEGG R04420; MetaNetX MNXR101759.
- S-methyl-5-thio-D-ribulose-1-phosphate => 2,3-diketo-5-methylthiopentyl-1-phosphate + H2O in the cytosol. MAR05386 (EC 4.2.1.109), encoded by APIP. KEGG R07392; MetaNetX MNXR101445.
- 2,3-diketo-5-methylthiopentyl-1-phosphate + H2O => 1,2-dihydroxy-5-(methylthio)pent-1-en-3-one + Pi in the cytosol. Acireductone Synthase (EC 3.1.3.77), encoded by ENOPH1. PMID 21749716. KEGG R07395; MetaNetX MNXR126089.
- 1,2-dihydroxy-5-(methylthio)pent-1-en-3-one + O2 => 4-methylthio-2-oxobutanoic acid + formate + 2 H+ in the cytosol. Acireductone Dixoygenase 1 (EC 1.13.11.54), encoded by ADI1. PMID 21749716. Rhea 24505, 24504; KEGG R07364; MetaNetX MNXR95227.
- CoA + H+ + N-acetylmethionine => acetyl-CoA + methionine in the mitochondria. MAR05418 (EC 2.3.1.1), encoded by NAGS. PMID 12594532, 12459178. MetaNetX MNXR103591. Closed in the default model.
- CoA + H+ + N-acetyl-L-cysteine <=> acetyl-CoA + cysteine in the mitochondria. MAR05419 (EC 2.3.1.1), encoded by NAGS. PMID 8898873, 7126172. MetaNetX MNXR103637.
- 3-mercaptolactate + NAD+ => H+ + mercaptopyruvate + NADH in the cytosol. MAR06519 (EC 1.1.1.27), encoded by LDHB or UEVLD or LDHC or LDHAL6A or LDHAL6B. KEGG R03104; MetaNetX MNXR107949. Closed in the default model.
- hydrogen-cyanide + thiosulfate => H+ + sulfite + thiocyanate in the mitochondria. MAR06520 (EC 2.8.1.1), encoded by MPST or TST. PMID 1953758, 9070219. KEGG R01931; MetaNetX MNXR96956. Closed in the default model.
- H2O + O2 + sulfite => H2O2 + sulfate in the mitochondria. MAR04189 (EC 1.8.3.1), encoded by SUOX. PMID 12763039, 16475804, 17459792. Rhea 24601, 24600; KEGG R00533; MetaNetX MNXR104649.
- dehydroalanine + NADPH + PAPS => L-cysteate + NADP+ + PAP in the cytosol. MAR08062, encoded by SULT1A3. MetaNetX MNXR94779. Closed in the default model.
- (S)-3-sulfolactate + NAD+ => 3-sulfopyruvate + H+ + NADH in the cytosol. MAR08068 (EC 1.1.1.37), encoded by MDH1 or MDH1B. Rhea 28197, 28194; KEGG R05693; MetaNetX MNXR104442. Closed in the default model.
- (S)-3-sulfolactate + NAD+ <=> 3-sulfopyruvate + H+ + NADH in the mitochondria. MAR08069 (EC 1.1.1.37), encoded by MDH2. Rhea 28197, 28194; KEGG R05693; MetaNetX MNXR104442.
- 3-sulfopyruvate + glutamate <=> AKG + L-cysteate in the mitochondria. MAR08067 (EC 2.6.1.1, 2.6.1.3), encoded by GOT2. KEGG R02433; MetaNetX MNXR95161.
- cystine + 2 GSH => 2 cysteine + GSSG in the cytosol. MAR08682, no gene assigned. MetaNetX MNXR97000. Closed in the default model.
- O2 + 2 hypotaurine => 2 taurine in the extracellular. Hypotaurine Oxidase, Extracellular, no gene assigned. MetaNetX MNXR100764. Closed in the default model.